A KEGG organism pathway
Organism: Natrinema sp. J7-2 (Prokaryotes > Archaea > Methanobacteriota > Natrinema)
Derived from the reference map by orthology, which does not show that the pathway is active here.
Only part of this genome's gene assignments is listed here. (part 2 of 6)

## Reaction sequence 21 (genes listed for only part of it)
4) N-Formimino-L-glutamate <=> N-Formyl-L-glutamate. Reaction R02286.
5) N-Formyl-L-glutamate <=> L-Glutamate. Reaction R00525.
- Alternative to steps 4-5: N-Formimino-L-glutamate <=> L-Glutamate. N-Formimino-L-glutamate + H2O <=> L-Glutamate + Formamide (R02285, EC 3.5.3.8). Catalysed by formiminoglutamase: NJ7G_4109.

## Reaction sequence 22
1) Pyruvate <=> (R)-2-Methylmalate. Acetyl-CoA + Pyruvate + H2O <=> (R)-2-Methylmalate + CoA (R07399, EC 2.3.3.21). Catalysed by (R)-citramalate synthase: NJ7G_1272.
2) (R)-2-Methylmalate <=> 2-Methylmaleate. (R)-2-Methylmalate <=> 2-Methylmaleate + H2O (R03896, EC 4.2.1.35). Catalysed by 3-isopropylmalate/(R)-2-methylmalate dehydratase large subunit: NJ7G_1748; 3-isopropylmalate/(R)-2-methylmalate dehydratase small subunit: NJ7G_1749.
3) 2-Methylmaleate <=> D-erythro-3-Methylmalate. 2-Methylmaleate + H2O <=> D-erythro-3-Methylmalate (R03898, EC 4.2.1.35). Catalysed by 3-isopropylmalate/(R)-2-methylmalate dehydratase large subunit: NJ7G_1748; 3-isopropylmalate/(R)-2-methylmalate dehydratase small subunit: NJ7G_1749.
4) D-erythro-3-Methylmalate <=> 2-Oxobutanoate. 2-Oxobutanoate + CO2 + NADH + H+ <=> D-erythro-3-Methylmalate + NAD+ (R00994, EC 1.1.1.85). Catalysed by 3-isopropylmalate dehydrogenase: NJ7G_1752.

## Reaction sequence 23
1) Glycine + Lipoylprotein <=> [Protein]-S8-aminomethyldihydrolipoyllysine + CO2 (R03425, EC 1.4.4.2). Catalysed by glycine cleavage system P protein (glycine dehydrogenase) subunit 1: NJ7G_1139; glycine cleavage system P protein (glycine dehydrogenase) subunit 2: NJ7G_1140.
2) [Protein]-S8-aminomethyldihydrolipoyllysine + Tetrahydrofolate <=> Dihydrolipoylprotein + 5,10-Methylenetetrahydrofolate + Ammonia (R04125, EC 2.1.2.10). Catalysed by glycine cleavage system T protein (aminomethyltransferase): NJ7G_1122, NJ7G_2654.
3) Dihydrolipoylprotein <=> Lipoylprotein. Dihydrolipoylprotein + NAD+ <=> Lipoylprotein + NADH + H+ (R03815, EC 1.8.1.4). Catalysed by dihydrolipoyl dehydrogenase: NJ7G_0008.
4) From the substrate of step 2: Glycine + Tetrahydrofolate <=> Ammonia + 5,10-Methylenetetrahydrofolate. Glycine + Tetrahydrofolate + NAD+ <=> 5,10-Methylenetetrahydrofolate + Ammonia + CO2 + NADH + H+ (R01221, EC 1.4.1.27). Catalysed by glycine cleavage system P protein (glycine dehydrogenase) subunit 1: NJ7G_1139; glycine cleavage system P protein (glycine dehydrogenase) subunit 2: NJ7G_1140; dihydrolipoyl dehydrogenase: NJ7G_0008; glycine cleavage system T protein (aminomethyltransferase): NJ7G_1122, NJ7G_2654; glycine cleavage system H protein: NJ7G_1121.

## Reaction sequence 24
1) 3-Methyl-2-oxobutanoic acid + Acetyl-CoA <=> alpha-Isopropylmalate. alpha-Isopropylmalate + CoA <=> Acetyl-CoA + 3-Methyl-2-oxobutanoic acid + H2O (R01213, EC 2.3.3.13). Catalysed by 2-isopropylmalate synthase: NJ7G_1743.
2) alpha-Isopropylmalate => (2R,3S)-3-Isopropylmalate. alpha-Isopropylmalate <=> 2-Isopropylmaleate + H2O (R03968, EC 4.2.1.33). Catalysed by 3-isopropylmalate/(R)-2-methylmalate dehydratase large subunit: NJ7G_1748; 3-isopropylmalate/(R)-2-methylmalate dehydratase small subunit: NJ7G_1749. Then: (2R,3S)-3-Isopropylmalate <=> 2-Isopropylmaleate + H2O (R04001, EC 4.2.1.33). Catalysed by 3-isopropylmalate/(R)-2-methylmalate dehydratase large subunit: NJ7G_1748; 3-isopropylmalate/(R)-2-methylmalate dehydratase small subunit: NJ7G_1749.
3) (2R,3S)-3-Isopropylmalate <=> 4-Methyl-2-oxopentanoate. (2R,3S)-3-Isopropylmalate + NAD+ <=> (2S)-2-Isopropyl-3-oxosuccinate + NADH + H+ (R04426, EC 1.1.1.85). Catalysed by 3-isopropylmalate dehydrogenase: NJ7G_1752. Then: 4-Methyl-2-oxopentanoate + CO2 <=> (2S)-2-Isopropyl-3-oxosuccinate (R01652). Non-enzymatic.

## Reaction sequence 25
1) D-Glucose 1-phosphate <=> dTDP-glucose. dTTP + D-Glucose 1-phosphate <=> Diphosphate + dTDP-glucose (R02328, EC 2.7.7.24). Catalysed by glucose-1-phosphate thymidylyltransferase: NJ7G_1505, NJ7G_1731, NJ7G_3917, NJ7G_4096; UDP-N-acetylglucosamine diphosphorylase / glucose-1-phosphate thymidylyltransferase / UDP-N-acetylgalactosamine diphosphorylase / glucosamine-1-phosphate N-acetyltransferase / galactosamine-1-phosphate N-acetyltransferase: NJ7G_3629.
2) dTDP-glucose <=> dTDP-4-oxo-6-deoxy-D-glucose. dTDP-glucose <=> dTDP-4-oxo-6-deoxy-D-glucose + H2O (R06513, EC 4.2.1.46). Catalysed by dTDP-glucose 4,6-dehydratase: NJ7G_0138.
3) dTDP-4-oxo-6-deoxy-D-glucose <=> dTDP-4-dehydro-beta-L-rhamnose (R06514, EC 5.1.3.13). Catalysed by dTDP-4-dehydrorhamnose 3,5-epimerase: NJ7G_3918.
4) dTDP-4-dehydro-beta-L-rhamnose <=> dTDP-L-rhamnose. dTDP-L-rhamnose + NADP+ <=> dTDP-4-dehydro-beta-L-rhamnose + NADPH + H+ (R02777, EC 1.1.1.133). Catalysed by dTDP-4-dehydrorhamnose reductase: NJ7G_3920.

## Reaction sequence 26
1) D-Fructose 6-phosphate <=> D-Glucosamine 6-phosphate. L-Glutamine + D-Fructose 6-phosphate <=> L-Glutamate + D-Glucosamine 6-phosphate (R00768, EC 2.6.1.16). Catalysed by glutamine---fructose-6-phosphate transaminase (isomerizing): NJ7G_1418, NJ7G_1503, NJ7G_3703.
2) D-Glucosamine 6-phosphate <=> alpha-D-Glucosamine 1-phosphate. alpha-D-Glucosamine 1-phosphate <=> D-Glucosamine 6-phosphate (R02060, EC 5.4.2.10). Catalysed by phosphoglucosamine mutase: NJ7G_1416, NJ7G_3728.
3) alpha-D-Glucosamine 1-phosphate <=> N-Acetyl-alpha-D-glucosamine 1-phosphate. Acetyl-CoA + alpha-D-Glucosamine 1-phosphate <=> CoA + N-Acetyl-alpha-D-glucosamine 1-phosphate (R05332, EC 2.3.1.157). Catalysed by UDP-N-acetylglucosamine diphosphorylase / glucose-1-phosphate thymidylyltransferase / UDP-N-acetylgalactosamine diphosphorylase / glucosamine-1-phosphate N-acetyltransferase / galactosamine-1-phosphate N-acetyltransferase: NJ7G_3629.
4) N-Acetyl-alpha-D-glucosamine 1-phosphate <=> UDP-N-acetyl-alpha-D-glucosamine. UTP + N-Acetyl-alpha-D-glucosamine 1-phosphate <=> Diphosphate + UDP-N-acetyl-alpha-D-glucosamine (R00416, EC 2.7.7.23). Catalysed by UDP-N-acetylglucosamine diphosphorylase / glucose-1-phosphate thymidylyltransferase / UDP-N-acetylgalactosamine diphosphorylase / glucosamine-1-phosphate N-acetyltransferase / galactosamine-1-phosphate N-acetyltransferase: NJ7G_3629.

## Reaction sequence 27
1) 5-(2-Hydroxyethyl)-4-methylthiazole <=> 4-Methyl-5-(2-phosphooxyethyl)thiazole. ATP + 5-(2-Hydroxyethyl)-4-methylthiazole <=> ADP + 4-Methyl-5-(2-phosphooxyethyl)thiazole (R04448, EC 2.7.1.50). Catalysed by hydroxyethylthiazole kinase: NJ7G_0298.
2) New starting compound: 4-Amino-5-hydroxymethyl-2-methylpyrimidine <=> 4-Amino-2-methyl-5-(phosphooxymethyl)pyrimidine. ATP + 4-Amino-5-hydroxymethyl-2-methylpyrimidine <=> ADP + 4-Amino-2-methyl-5-(phosphooxymethyl)pyrimidine (R03471, EC 2.7.1.49). Catalysed by hydroxymethylpyrimidine kinase / phosphomethylpyrimidine kinase / thiamine-phosphate diphosphorylase: NJ7G_2232.
3) 4-Amino-2-methyl-5-(phosphooxymethyl)pyrimidine <=> 4-Amino-5-hydroxymethyl-2-methylpyrimidine diphosphate. Reaction R04509 (NJ7G_2232), as in step 4 of reaction sequence 19.
4) 4-Amino-5-hydroxymethyl-2-methylpyrimidine diphosphate + 4-Methyl-5-(2-phosphooxyethyl)thiazole <=> Thiamin monophosphate. 4-Amino-5-hydroxymethyl-2-methylpyrimidine diphosphate + 4-Methyl-5-(2-phosphooxyethyl)thiazole <=> Diphosphate + Thiamin monophosphate (R03223, EC 2.5.1.3). Catalysed by thiamine-phosphate pyrophosphorylase: NJ7G_0299; hydroxymethylpyrimidine kinase / phosphomethylpyrimidine kinase / thiamine-phosphate diphosphorylase: NJ7G_2232.

## Reaction sequence 28
1) Dimethylallyl diphosphate + Isopentenyl diphosphate <=> Geranyl diphosphate. Dimethylallyl diphosphate + Isopentenyl diphosphate <=> Diphosphate + Geranyl diphosphate (R01658, EC 2.5.1.1). Catalysed by geranylgeranyl diphosphate synthase, type I: NJ7G_1113, NJ7G_2771, NJ7G_3252.
2) Geranyl diphosphate + Isopentenyl diphosphate <=> trans,trans-Farnesyl diphosphate. Geranyl diphosphate + Isopentenyl diphosphate <=> Diphosphate + trans,trans-Farnesyl diphosphate (R02003, EC 2.5.1.10). Catalysed by geranylgeranyl diphosphate synthase, type I: NJ7G_1113, NJ7G_2771, NJ7G_3252.
3) trans,trans-Farnesyl diphosphate + Isopentenyl diphosphate <=> Geranylgeranyl diphosphate. trans,trans-Farnesyl diphosphate + Isopentenyl diphosphate <=> Diphosphate + Geranylgeranyl diphosphate (R02061, EC 2.5.1.29). Catalysed by geranylgeranyl diphosphate synthase, type I: NJ7G_1113, NJ7G_2771, NJ7G_3252.

## Reaction sequence 29
1) L-Glutamate <=> L-Glutamyl 5-phosphate. ATP + L-Glutamate <=> ADP + L-Glutamyl 5-phosphate (R00239, EC 2.7.2.11). Catalysed by glutamate 5-kinase: NJ7G_2085.
2) L-Glutamyl 5-phosphate <=> L-Glutamate 5-semialdehyde. L-Glutamate 5-semialdehyde + Orthophosphate + NADP+ <=> L-Glutamyl 5-phosphate + NADPH + H+ (R03313, EC 1.2.1.41). Catalysed by glutamate-5-semialdehyde dehydrogenase: NJ7G_2084.
3) L-Glutamate 5-semialdehyde <=> (S)-1-Pyrroline-5-carboxylate. L-Glutamate 5-semialdehyde <=> (S)-1-Pyrroline-5-carboxylate + H2O (R03314). Non-enzymatic.
4) (S)-1-Pyrroline-5-carboxylate <=> L-Proline. L-Proline + NADP+ <=> (S)-1-Pyrroline-5-carboxylate + NADPH + H+ (R01251, EC 1.5.1.2). Catalysed by pyrroline-5-carboxylate reductase: NJ7G_2086.

## Reaction sequence 30
1) Propanoyl-CoA <=> (S)-Methylmalonyl-CoA. ATP + Propanoyl-CoA + HCO3- <=> ADP + Orthophosphate + (S)-Methylmalonyl-CoA (R01859, EC 6.4.1.3). Catalysed by acetyl-CoA/propionyl-CoA/long-chain acyl-CoA carboxylase, biotin carboxylase, biotin carboxyl carrier protein: NJ7G_1891, NJ7G_3376; acetyl-CoA/propionyl-CoA carboxylase carboxyl transferase subunit: NJ7G_3373; acetyl-CoA/propionyl-CoA carboxylase, PccX subunit: NJ7G_3374.
2) (S)-Methylmalonyl-CoA <=> (R)-Methylmalonyl-CoA. (R)-Methylmalonyl-CoA <=> (S)-Methylmalonyl-CoA (R02765, EC 5.1.99.1). Catalysed by methylmalonyl-CoA/ethylmalonyl-CoA epimerase: NJ7G_1205.
3) (R)-Methylmalonyl-CoA <=> Succinyl-CoA (R00833, EC 5.4.99.2). Catalysed by methylmalonyl-CoA mutase, N-terminal domain: NJ7G_1202, NJ7G_1906; methylmalonyl-CoA mutase, C-terminal domain: NJ7G_3672.

## Reaction sequence 31
1) Pyruvate + Thiamin diphosphate => 2-(alpha-Hydroxyethyl)thiamine diphosphate. Pyruvate + Thiamin diphosphate <=> 2-(alpha-Hydroxyethyl)thiamine diphosphate + CO2 (R00014, EC 1.2.4.1, 2.2.1.6). Catalysed by pyruvate dehydrogenase E1 component subunit alpha: NJ7G_0036; pyruvate dehydrogenase E1 component subunit beta: NJ7G_0035; acetolactate synthase I/II/III large subunit: NJ7G_1744, NJ7G_1949, NJ7G_2312; acetolactate synthase I/III small subunit: NJ7G_1745.
2) 2-(alpha-Hydroxyethyl)thiamine diphosphate + Enzyme N6-(lipoyl)lysine <=> [Dihydrolipoyllysine-residue acetyltransferase] S-acetyldihydrolipoyllysine + Thiamin diphosphate (R03270, EC 1.2.4.1). Catalysed by pyruvate dehydrogenase E1 component subunit alpha: NJ7G_0036; pyruvate dehydrogenase E1 component subunit beta: NJ7G_0035.
3) [Dihydrolipoyllysine-residue acetyltransferase] S-acetyldihydrolipoyllysine => Acetyl-CoA + Enzyme N6-(dihydrolipoyl)lysine. Acetyl-CoA + Enzyme N6-(dihydrolipoyl)lysine <=> CoA + [Dihydrolipoyllysine-residue acetyltransferase] S-acetyldihydrolipoyllysine (R02569, EC 2.3.1.12). Catalysed by pyruvate dehydrogenase E2 component (dihydrolipoyllysine-residue acetyltransferase): NJ7G_0034.
- Alternative to steps 1-3: Pyruvate <=> Acetyl-CoA. Pyruvate + CoA + NAD+ <=> Acetyl-CoA + CO2 + NADH + H+ (R00209, EC 1.2.1.104). Catalysed by pyruvate dehydrogenase E1 component subunit alpha: NJ7G_0036; pyruvate dehydrogenase E1 component subunit beta: NJ7G_0035; dihydrolipoyl dehydrogenase: NJ7G_0008; pyruvate dehydrogenase E2 component (dihydrolipoyllysine-residue acetyltransferase): NJ7G_0034. Alternatively: 2 Reduced ferredoxin + Acetyl-CoA + CO2 + 2 H+ <=> 2 Oxidized ferredoxin + Pyruvate + CoA (R01196, EC 1.2.7.1, 1.2.7.11). Catalysed by pyruvate ferredoxin oxidoreductase alpha subunit: NJ7G_3606; pyruvate ferredoxin oxidoreductase beta subunit: NJ7G_3607; 2-oxoglutarate/2-oxoacid ferredoxin oxidoreductase subunit alpha: NJ7G_1208; 2-oxoglutarate/2-oxoacid ferredoxin oxidoreductase subunit beta: NJ7G_1209.
4) Enzyme N6-(dihydrolipoyl)lysine <=> Enzyme N6-(lipoyl)lysine. Reaction R07618 (NJ7G_0008), as in step 6 of reaction sequence 1.

## Reaction sequence 32
1) Carbamoyl phosphate + L-Ornithine <=> L-Citrulline. Carbamoyl phosphate + L-Ornithine <=> Orthophosphate + L-Citrulline (R01398, EC 2.1.3.3). Catalysed by ornithine carbamoyltransferase: NJ7G_0258.
2) L-Citrulline + L-Aspartate <=> N-(L-Arginino)succinate. ATP + L-Citrulline + L-Aspartate <=> AMP + Diphosphate + N-(L-Arginino)succinate (R01954, EC 6.3.4.5). Catalysed by argininosuccinate synthase: NJ7G_0266.
3) N-(L-Arginino)succinate <=> L-Arginine + Fumarate. N-(L-Arginino)succinate <=> Fumarate + L-Arginine (R01086, EC 4.3.2.1). Catalysed by argininosuccinate lyase: NJ7G_0265.

## Reaction sequence 33 (genes listed for only part of it)
1) Siroheme <=> 12,18-Didecarboxysiroheme. Siroheme <=> 12,18-Didecarboxysiroheme + 2 CO2 (R12000, EC 4.1.1.111). Catalysed by siroheme decarboxylase: NJ7G_0120, NJ7G_2497.
2) 12,18-Didecarboxysiroheme <=> Fe-coproporphyrin III. Reaction R12001.
3) Fe-coproporphyrin III <=> Heme. Fe-coproporphyrin III + 2 S-Adenosyl-L-methionine <=> Heme + 2 CO2 + 2 5'-Deoxyadenosine + 2 L-Methionine (R12002, EC 1.3.98.6). Catalysed by AdoMet-dependent heme synthase: NJ7G_3377. Alternatively: Fe-coproporphyrin III + 2 Hydrogen peroxide <=> Heme + 2 CO2 + 4 H2O (R11522, EC 1.3.98.5). Catalysed by hydrogen peroxide-dependent heme synthase: NJ7G_2646.

## Reaction sequence 34
1) L-Serine <=> O-Acetyl-L-serine. L-Serine + Acetyl-CoA <=> O-Acetyl-L-serine + CoA (R00586, EC 2.3.1.30). Catalysed by serine O-acetyltransferase: NJ7G_0429.
2) O-Acetyl-L-serine + Hydrogen sulfide <=> L-Cysteine. O-Acetyl-L-serine + Hydrogen sulfide <=> L-Cysteine + Acetate (R00897, EC 2.5.1.47). Catalysed by cysteine synthase: NJ7G_3435.

## Reaction sequence 35
1) UDP-N-acetyl-alpha-D-glucosamine <=> UDP-N-acetyl-D-mannosamine (R00420, EC 5.1.3.14). Catalysed by UDP-N-acetylglucosamine 2-epimerase (non-hydrolysing): NJ7G_0139.
2) UDP-N-acetyl-D-mannosamine <=> UDP-N-acetyl-D-mannosaminouronate. UDP-N-acetyl-D-mannosamine + 2 NAD+ + H2O <=> UDP-N-acetyl-D-mannosaminouronate + 2 NADH + 2 H+ (R03317, EC 1.1.1.336). Catalysed by UDP-N-acetyl-D-mannosaminuronic acid dehydrogenase: NJ7G_0137, NJ7G_1382.

## Reaction sequence 36 (genes listed for only part of it)
1) Palmitoyl-CoA <=> trans-Hexadec-2-enoyl-CoA. Palmitoyl-CoA + FAD <=> trans-Hexadec-2-enoyl-CoA + FADH2 (R01279, EC 1.3.8.7). Catalysed by acyl-CoA dehydrogenase: NJ7G_1892, NJ7G_3514, NJ7G_4348.
2) trans-Hexadec-2-enoyl-CoA <=> (S)-3-Hydroxyhexadecanoyl-CoA. Reaction R04738.
3) (S)-3-Hydroxyhexadecanoyl-CoA <=> 3-Oxopalmitoyl-CoA. Reaction R04737.
4) 3-Oxopalmitoyl-CoA <=> Tetradecanoyl-CoA + Acetyl-CoA. Tetradecanoyl-CoA + Acetyl-CoA <=> CoA + 3-Oxopalmitoyl-CoA (R03991, EC 2.3.1.16). Catalysed by acetyl-CoA acyltransferase: NJ7G_0114, NJ7G_0174.
5) Tetradecanoyl-CoA <=> trans-Tetradec-2-enoyl-CoA. Tetradecanoyl-CoA + FAD <=> trans-Tetradec-2-enoyl-CoA + FADH2 (R03990, EC 1.3.8.7). Catalysed by acyl-CoA dehydrogenase: NJ7G_1892, NJ7G_3514, NJ7G_4348.
6) trans-Tetradec-2-enoyl-CoA <=> (S)-3-Hydroxytetradecanoyl-CoA. Reaction R04740.
7) (S)-3-Hydroxytetradecanoyl-CoA <=> 3-Oxotetradecanoyl-CoA. Reaction R04739.
8) 3-Oxotetradecanoyl-CoA <=> Lauroyl-CoA + Acetyl-CoA. Lauroyl-CoA + Acetyl-CoA <=> CoA + 3-Oxotetradecanoyl-CoA (R03858, EC 2.3.1.16). Catalysed by acetyl-CoA acyltransferase: NJ7G_0114, NJ7G_0174.
9) Lauroyl-CoA <=> 2-trans-Dodecenoyl-CoA. Lauroyl-CoA + FAD <=> 2-trans-Dodecenoyl-CoA + FADH2 (R03857, EC 1.3.8.7). Catalysed by acyl-CoA dehydrogenase: NJ7G_1892, NJ7G_3514, NJ7G_4348.
10) 2-trans-Dodecenoyl-CoA <=> (S)-3-Hydroxydodecanoyl-CoA. Reaction R04170.
11) (S)-3-Hydroxydodecanoyl-CoA <=> 3-Oxododecanoyl-CoA. Reaction R04741.
12) 3-Oxododecanoyl-CoA <=> Decanoyl-CoA + Acetyl-CoA. Decanoyl-CoA + Acetyl-CoA <=> CoA + 3-Oxododecanoyl-CoA (R04742, EC 2.3.1.16). Catalysed by acetyl-CoA acyltransferase: NJ7G_0114, NJ7G_0174.
13) Decanoyl-CoA <=> trans-Dec-2-enoyl-CoA. Decanoyl-CoA + FAD <=> trans-Dec-2-enoyl-CoA + FADH2 (R04754, EC 1.3.8.7). Catalysed by acyl-CoA dehydrogenase: NJ7G_1892, NJ7G_3514, NJ7G_4348.
14) trans-Dec-2-enoyl-CoA <=> (S)-Hydroxydecanoyl-CoA. Reaction R04744.
15) (S)-Hydroxydecanoyl-CoA <=> 3-Oxodecanoyl-CoA. Reaction R04743.
16) 3-Oxodecanoyl-CoA <=> Octanoyl-CoA + Acetyl-CoA. Octanoyl-CoA + Acetyl-CoA <=> CoA + 3-Oxodecanoyl-CoA (R03778, EC 2.3.1.16). Catalysed by acetyl-CoA acyltransferase: NJ7G_0114, NJ7G_0174.
17) Octanoyl-CoA <=> trans-Oct-2-enoyl-CoA. Octanoyl-CoA + FAD <=> trans-Oct-2-enoyl-CoA + FADH2 (R03777, EC 1.3.8.7). Catalysed by acyl-CoA dehydrogenase: NJ7G_1892, NJ7G_3514, NJ7G_4348.
18) trans-Oct-2-enoyl-CoA <=> (S)-3-Hydroxyoctanoyl-CoA. Reaction R04746.
19) (S)-3-Hydroxyoctanoyl-CoA <=> 3-Oxooctanoyl-CoA. Reaction R04745.
20) 3-Oxooctanoyl-CoA <=> Hexanoyl-CoA + Acetyl-CoA. Hexanoyl-CoA + Acetyl-CoA <=> CoA + 3-Oxooctanoyl-CoA (R04747, EC 2.3.1.16). Catalysed by acetyl-CoA acyltransferase: NJ7G_0114, NJ7G_0174.
21) Hexanoyl-CoA <=> trans-Hex-2-enoyl-CoA. Hexanoyl-CoA + FAD <=> trans-Hex-2-enoyl-CoA + FADH2 (R04751, EC 1.3.8.7). Catalysed by acyl-CoA dehydrogenase: NJ7G_1892, NJ7G_3514, NJ7G_4348.
22) trans-Hex-2-enoyl-CoA <=> (S)-Hydroxyhexanoyl-CoA. Reaction R04749.
23) (S)-Hydroxyhexanoyl-CoA <=> 3-Oxohexanoyl-CoA. Reaction R04748.
24) 3-Oxohexanoyl-CoA <=> Butanoyl-CoA + Acetyl-CoA. Acetyl-CoA + Butanoyl-CoA <=> CoA + 3-Oxohexanoyl-CoA (R01177, EC 2.3.1.16, 2.3.1.9). Catalysed by acetyl-CoA C-acetyltransferase: NJ7G_0784, NJ7G_2315, NJ7G_3393, NJ7G_3395, NJ7G_3667; acetyl-CoA acyltransferase: NJ7G_0114, NJ7G_0174.
25) Butanoyl-CoA <=> Crotonoyl-CoA. Butanoyl-CoA + FAD <=> FADH2 + Crotonoyl-CoA (R01175, EC 1.3.8.7). Catalysed by acyl-CoA dehydrogenase: NJ7G_1892, NJ7G_3514, NJ7G_4348.
26) Crotonoyl-CoA <=> (S)-3-Hydroxybutanoyl-CoA. (S)-3-Hydroxybutanoyl-CoA <=> Crotonoyl-CoA + H2O (R03026, EC 4.2.1.150, 4.2.1.17). Catalysed by short-chain-enoyl-CoA hydratase: NJ7G_0153; enoyl-CoA hydratase / 3-hydroxyacyl-CoA dehydrogenase: NJ7G_2020, NJ7G_3489.
27) (S)-3-Hydroxybutanoyl-CoA <=> Acetoacetyl-CoA. (S)-3-Hydroxybutanoyl-CoA + NAD+ <=> Acetoacetyl-CoA + NADH + H+ (R01975, EC 1.1.1.35). Catalysed by enoyl-CoA hydratase / 3-hydroxyacyl-CoA dehydrogenase: NJ7G_2020, NJ7G_3489.
28) Acetoacetyl-CoA <=> Acetyl-CoA. Reaction R00238 (NJ7G_0784, NJ7G_2315, NJ7G_3393, NJ7G_3395, NJ7G_3667, NJ7G_0114, NJ7G_0174), as in step 1 of reaction sequence 7.

## Reaction sequence 37 (genes listed for only part of it)
1) Oxaloacetate + Acetyl-CoA <=> Citrate. Reaction R00351 (NJ7G_2202, NJ7G_2889, NJ7G_2890), as in step 1 of reaction sequence 1.
2) Citrate <=> cis-Aconitate. Reaction R01325 (NJ7G_2552), as in step 2 of reaction sequence 1.
3) cis-Aconitate <=> Isocitrate. Reaction R01900 (NJ7G_2552), as in step 2 of reaction sequence 1.
4) Isocitrate <=> Oxalosuccinate. Reaction R01899 (NJ7G_4208), as in step 3 of reaction sequence 1.
5) Oxalosuccinate <=> 2-Oxoglutarate. Reaction R00268 (NJ7G_4208), as in step 3 of reaction sequence 1.
6) 2-Oxoglutarate <=> L-Glutamate. L-Glutamate + NADP+ + H2O <=> 2-Oxoglutarate + Ammonia + NADPH + H+ (R00248, EC 1.4.1.3). Catalysed by glutamate dehydrogenase (NAD(P)+): NJ7G_1599, NJ7G_1939, NJ7G_2174, NJ7G_3635.
7) L-Glutamate <=> L-threo-3-Methylaspartate. L-threo-3-Methylaspartate <=> L-Glutamate (R00262, EC 5.4.99.1). Catalysed by methylaspartate mutase sigma subunit: NJ7G_2163, NJ7G_3293; methylaspartate mutase epsilon subunit: NJ7G_3292.
8) L-threo-3-Methylaspartate <=> Mesaconate. L-threo-3-Methylaspartate <=> Mesaconate + Ammonia (R03696, EC 4.3.1.2). Catalysed by methylaspartate ammonia-lyase: NJ7G_3291.
9) Mesaconate <=> 2-Methylfumaryl-CoA. Succinyl-CoA + Mesaconate <=> Succinate + 2-Methylfumaryl-CoA (R10904, EC 2.8.3.26). Catalysed by succinyl-CoA:mesaconate CoA transferase: NJ7G_3294.
10) 2-Methylfumaryl-CoA <=> L-erythro-3-Methylmalyl-CoA. L-erythro-3-Methylmalyl-CoA <=> 2-Methylfumaryl-CoA + H2O (R05076, EC 4.2.1.148). Catalysed by 2-methylfumaryl-CoA hydratase: NJ7G_3290.
11) L-erythro-3-Methylmalyl-CoA <=> Glyoxylate. Propanoyl-CoA + Glyoxylate <=> L-erythro-3-Methylmalyl-CoA (R00934, EC 4.1.3.24). Catalysed by beta-methylmalyl-CoA/(S)-malyl-CoA lyase: NJ7G_3289.
12) Glyoxylate + Acetyl-CoA <=> L-Malyl-CoA. Reaction R00473.
13) L-Malyl-CoA <=> (S)-Malate. Reaction R10612.
14) (S)-Malate <=> Oxaloacetate. Reaction R00342 (NJ7G_0417), as in step 10 of reaction sequence 1.

## Reaction sequence 38 (genes listed for only part of it)
1) Acetyl-CoA <=> Pyruvate. Reaction R01196 (NJ7G_3606, NJ7G_3607, NJ7G_1208, NJ7G_1209), as in the alternative to steps 1-3 of reaction sequence 31.
2) Pyruvate <=> Phosphoenolpyruvate. ATP + Pyruvate + H2O <=> AMP + Phosphoenolpyruvate + Orthophosphate (R00199, EC 2.7.9.2). Catalysed by pyruvate, water dikinase: NJ7G_3779.
3) Phosphoenolpyruvate <=> Oxaloacetate. Orthophosphate + Oxaloacetate <=> H2O + Phosphoenolpyruvate + CO2 (R00345, EC 4.1.1.31). Catalysed by phosphoenolpyruvate carboxylase: NJ7G_1274.
4) Oxaloacetate <=> (S)-Malate. Reaction R00342 (NJ7G_0417), as in step 10 of reaction sequence 1.
5) (S)-Malate <=> Fumarate. Reaction R01082 (NJ7G_2994), as in step 9 of reaction sequence 1.
6) Fumarate <=> Succinate. Reaction R02164 (NJ7G_3493, NJ7G_3507, NJ7G_3506, NJ7G_3504, NJ7G_3505), as in step 8 of reaction sequence 1.
7) Succinate <=> Succinyl-CoA. Reaction R00405 (NJ7G_0822, NJ7G_0823), as in step 7 of reaction sequence 1.
8) Succinyl-CoA <=> 2-Oxoglutarate. Reaction R01197 (NJ7G_1208, NJ7G_1209), as in the alternative to steps 4-5 of reaction sequence 1.
9) 2-Oxoglutarate <=> Isocitrate. Reaction R00267 (NJ7G_4208), as in step 3 of reaction sequence 1.
10) Isocitrate <=> cis-Aconitate. Reaction R01900 (NJ7G_2552), as in step 2 of reaction sequence 1.
11) cis-Aconitate <=> Citrate. Reaction R01325 (NJ7G_2552), as in step 2 of reaction sequence 1.
12) Citrate <=> (3S)-Citryl-CoA. Reaction R01322.
13) (3S)-Citryl-CoA <=> Oxaloacetate + Acetyl-CoA. Reaction R00354.

## Reaction sequence 39 (genes listed for only part of it)
1) Uroporphyrinogen III <=> Precorrin 2. 2 S-Adenosyl-L-methionine + Uroporphyrinogen III <=> 2 S-Adenosyl-L-homocysteine + Precorrin 2 (R03194, EC 2.1.1.107). Catalysed by uroporphyrin-III C-methyltransferase: NJ7G_0371.
2) Precorrin 2 <=> Sirohydrochlorin. Precorrin 2 + NAD+ <=> Sirohydrochlorin + NADH + H+ (R03947, EC 1.3.1.76). Catalysed by precorrin-2 dehydrogenase: NJ7G_2498.
3) Sirohydrochlorin <=> Cobalt-sirohydrochlorin. Sirohydrochlorin + Cobalt ion <=> Cobalt-sirohydrochlorin + 2 H+ (R05807, EC 4.99.1.3). Catalysed by sirohydrochlorin cobaltochelatase: NJ7G_3119, NJ7G_3561.
4) Cobalt-sirohydrochlorin <=> Cobalt-factor III. Cobalt-sirohydrochlorin + S-Adenosyl-L-methionine <=> Cobalt-factor III + S-Adenosyl-L-homocysteine (R05808, EC 2.1.1.151). Catalysed by precorrin-2/cobalt-factor-2 C20-methyltransferase: NJ7G_3568.
5) Cobalt-factor III <=> Cobalt-precorrin 4. S-Adenosyl-L-methionine + Cobalt-factor III + Reduced acceptor <=> S-Adenosyl-L-homocysteine + Cobalt-precorrin 4 + Acceptor (R11580, EC 2.1.1.272). Catalysed by precorrin-3B C17-methyltransferase / cobalt-factor III methyltransferase: NJ7G_3564, NJ7G_3565.
6) Cobalt-precorrin 4 <=> Cobalt-precorrin 5A. Cobalt-precorrin 4 + S-Adenosyl-L-methionine <=> Cobalt-precorrin 5A + S-Adenosyl-L-homocysteine (R05810, EC 2.1.1.271). Catalysed by precorrin-4/cobalt-precorrin-4 C11-methyltransferase: NJ7G_3567.
7) Cobalt-precorrin 5A <=> Cobalt-precorrin 5B. Cobalt-precorrin 5A + H2O <=> Cobalt-precorrin 5B + Acetaldehyde (R07772, EC 3.7.1.12). Catalysed by cobalt-precorrin 5A hydrolase: NJ7G_3566.
8) Cobalt-precorrin 5B <=> Cobalt-precorrin 6. Reaction R07773.
9) Cobalt-precorrin 6 <=> Cobalt-dihydro-precorrin 6. Reaction R05812.
10) Cobalt-dihydro-precorrin 6 <=> Cobalt-precorrin 7. Cobalt-dihydro-precorrin 6 + S-Adenosyl-L-methionine <=> Cobalt-precorrin 7 + S-Adenosyl-L-homocysteine + CO2 (R07774, EC 2.1.1.196). Catalysed by cobalt-precorrin-6B (C15)-methyltransferase: NJ7G_3569.
11) Cobalt-precorrin 7 <=> Cobalt-precorrin 8. Cobalt-precorrin 7 + S-Adenosyl-L-methionine <=> Cobalt-precorrin 8 + S-Adenosyl-L-homocysteine (R07775, EC 2.1.1.289). Catalysed by cobalt-precorrin-7 (C5)-methyltransferase: NJ7G_3579.
12) Cobalt-precorrin 8 <=> Cobyrinate (R05814, EC 5.4.99.60). Catalysed by precorrin-8X/cobalt-precorrin-8 methylmutase: NJ7G_3580.
13) Cobyrinate <=> Cob(II)yrinate a,c diamide. Cobyrinate + 2 L-Glutamine + 2 ATP + 2 H2O <=> Cob(II)yrinate a,c diamide + 2 L-Glutamate + 2 ADP + 2 Orthophosphate (R05815, EC 6.3.5.11). Catalysed by cobyrinic acid a,c-diamide synthase: NJ7G_3573.

## Reaction sequence 40 (genes listed for only part of it)
1) alpha-D-Glucose <=> alpha-D-Glucose 6-phosphate. ATP + alpha-D-Glucose <=> ADP + alpha-D-Glucose 6-phosphate (R01786, EC 2.7.1.2). Catalysed by glucokinase: NJ7G_2413.
2) alpha-D-Glucose 6-phosphate <=> D-Fructose 6-phosphate (R13199, EC 5.3.1.9). Catalysed by glucose-6-phosphate isomerase: NJ7G_2732.
3) D-Fructose 6-phosphate <=> D-Fructose 1,6-bisphosphate. Reaction R00756 or R05805.
4) D-Fructose 1,6-bisphosphate <=> Glycerone phosphate + D-Glyceraldehyde 3-phosphate. Reaction R01068 (NJ7G_3648, NJ7G_4134), as in step 7 of reaction sequence 4.
5) Glycerone phosphate <=> D-Glyceraldehyde 3-phosphate. Reaction R01015 (NJ7G_0774), as in step 6 of reaction sequence 4.
6) D-Glyceraldehyde 3-phosphate <=> 3-Phospho-D-glyceroyl phosphate. Reaction R01061 (NJ7G_0220), as in step 5 of reaction sequence 4. Alternatively: Reaction R01063 (NJ7G_0220), as in step 5 of reaction sequence 4.
7) 3-Phospho-D-glyceroyl phosphate <=> 3-Phospho-D-glycerate. Reaction R01512 (NJ7G_3307), as in step 4 of reaction sequence 4.
8) 3-Phospho-D-glycerate <=> 2-Phospho-D-glycerate. Reaction R01518 (NJ7G_3891), as in step 3 of reaction sequence 4.
9) 2-Phospho-D-glycerate <=> Phosphoenolpyruvate. Reaction R00658 (NJ7G_1100), as in step 2 of reaction sequence 4.
10) Phosphoenolpyruvate <=> Pyruvate. ATP + Pyruvate <=> ADP + Phosphoenolpyruvate (R00200, EC 2.7.1.40). Catalysed by pyruvate kinase: NJ7G_4196.

## Reaction sequence 41 (genes listed for only part of it)
1) 5-Phospho-alpha-D-ribose 1-diphosphate <=> 1-(5-Phospho-D-ribosyl)-ATP. 1-(5-Phospho-D-ribosyl)-ATP + Diphosphate <=> ATP + 5-Phospho-alpha-D-ribose 1-diphosphate (R01071, EC 2.4.2.17). Catalysed by ATP phosphoribosyltransferase: NJ7G_0587.
2) 1-(5-Phospho-D-ribosyl)-ATP <=> Phosphoribosyl-AMP. 1-(5-Phospho-D-ribosyl)-ATP + H2O <=> Phosphoribosyl-AMP + Diphosphate (R04035, EC 3.6.1.31). Catalysed by phosphoribosyl-ATP pyrophosphohydrolase: NJ7G_2882.
3) Phosphoribosyl-AMP <=> 5-(5-Phospho-D-ribosylaminoformimino)-1-(5-phosphoribosyl)-imidazole-4-carboxamide. Phosphoribosyl-AMP + H2O <=> 5-(5-Phospho-D-ribosylaminoformimino)-1-(5-phosphoribosyl)-imidazole-4-carboxamide (R04037, EC 3.5.4.19). Catalysed by phosphoribosyl-AMP cyclohydrolase: NJ7G_0554.
4) 5-(5-Phospho-D-ribosylaminoformimino)-1-(5-phosphoribosyl)-imidazole-4-carboxamide <=> N-(5'-Phospho-D-1'-ribulosylformimino)-5-amino-1-(5''-phospho-D-ribosyl)-4-imidazolecarboxamide (R04640, EC 5.3.1.16). Catalysed by phosphoribosylformimino-5-aminoimidazole carboxamide ribotide isomerase: NJ7G_0524.
5) N-(5'-Phospho-D-1'-ribulosylformimino)-5-amino-1-(5''-phospho-D-ribosyl)-4-imidazolecarboxamide <=> D-erythro-1-(Imidazol-4-yl)glycerol 3-phosphate. N-(5'-Phospho-D-1'-ribulosylformimino)-5-amino-1-(5''-phospho-D-ribosyl)-4-imidazolecarboxamide + L-Glutamine <=> D-erythro-1-(Imidazol-4-yl)glycerol 3-phosphate + 1-(5'-Phosphoribosyl)-5-amino-4-imidazolecarboxamide + L-Glutamate (R04558, EC 4.3.2.10). Catalysed by imidazole glycerol-phosphate synthase subunit HisF: NJ7G_3024; imidazole glycerol-phosphate synthase subunit HisH: NJ7G_1668.
6) D-erythro-1-(Imidazol-4-yl)glycerol 3-phosphate <=> 3-(Imidazol-4-yl)-2-oxopropyl phosphate. D-erythro-1-(Imidazol-4-yl)glycerol 3-phosphate <=> 3-(Imidazol-4-yl)-2-oxopropyl phosphate + H2O (R03457, EC 4.2.1.19). Catalysed by imidazoleglycerol-phosphate dehydratase: NJ7G_0521.
7) 3-(Imidazol-4-yl)-2-oxopropyl phosphate <=> L-Histidinol phosphate. L-Histidinol phosphate + 2-Oxoglutarate <=> 3-(Imidazol-4-yl)-2-oxopropyl phosphate + L-Glutamate (R03243, EC 2.6.1.9). Catalysed by histidinol-phosphate aminotransferase: NJ7G_0770.
8) L-Histidinol phosphate <=> L-Histidinol. Reaction R03013.
9) L-Histidinol <=> L-Histidinal. L-Histidinol + NAD+ <=> L-Histidinal + NADH + H+ (R03012, EC 1.1.1.23). Catalysed by histidinol dehydrogenase: NJ7G_2939.
10) L-Histidinal <=> L-Histidine. L-Histidinal + H2O + NAD+ <=> L-Histidine + NADH + H+ (R01163, EC 1.1.1.23). Catalysed by histidinol dehydrogenase: NJ7G_2939.

## Reaction sequence 42 (genes listed for only part of it)
1) L-Aspartate <=> 4-Phospho-L-aspartate. Reaction R00480 (NJ7G_0474), as in step 1 of reaction sequence 9.
2) 4-Phospho-L-aspartate <=> L-Aspartate 4-semialdehyde. Reaction R02291 (NJ7G_0760), as in step 2 of reaction sequence 9.
3) L-Aspartate 4-semialdehyde <=> (2S,4S)-4-Hydroxy-2,3,4,5-tetrahydrodipicolinate. L-Aspartate 4-semialdehyde + Pyruvate <=> (2S,4S)-4-Hydroxy-2,3,4,5-tetrahydrodipicolinate + H2O (R10147, EC 4.3.3.7). Catalysed by 4-hydroxy-tetrahydrodipicolinate synthase: NJ7G_4051.
4) (2S,4S)-4-Hydroxy-2,3,4,5-tetrahydrodipicolinate <=> 2,3,4,5-Tetrahydrodipicolinate. 2,3,4,5-Tetrahydrodipicolinate + NAD+ + H2O <=> (2S,4S)-4-Hydroxy-2,3,4,5-tetrahydrodipicolinate + NADH + H+ (R04198, EC 1.17.1.8). Catalysed by 4-hydroxy-tetrahydrodipicolinate reductase: NJ7G_4050. Alternatively: 2,3,4,5-Tetrahydrodipicolinate + NADP+ + H2O <=> (2S,4S)-4-Hydroxy-2,3,4,5-tetrahydrodipicolinate + NADPH + H+ (R04199, EC 1.17.1.8). Catalysed by 4-hydroxy-tetrahydrodipicolinate reductase: NJ7G_4050.
5) 2,3,4,5-Tetrahydrodipicolinate <=> N-Succinyl-2-L-amino-6-oxoheptanedioate. Succinyl-CoA + 2,3,4,5-Tetrahydrodipicolinate + H2O <=> CoA + N-Succinyl-2-L-amino-6-oxoheptanedioate (R04365, EC 2.3.1.117). Catalysed by 2,3,4,5-tetrahydropyridine-2,6-dicarboxylate N-succinyltransferase: NJ7G_4049.
6) N-Succinyl-2-L-amino-6-oxoheptanedioate <=> N-Succinyl-LL-2,6-diaminoheptanedioate. Reaction R04475.
7) N-Succinyl-LL-2,6-diaminoheptanedioate <=> LL-2,6-Diaminoheptanedioate. N-Succinyl-LL-2,6-diaminoheptanedioate + H2O <=> Succinate + LL-2,6-Diaminoheptanedioate (R02734, EC 3.5.1.18). Catalysed by succinyl-diaminopimelate desuccinylase: NJ7G_4045.
8) LL-2,6-Diaminoheptanedioate <=> meso-2,6-Diaminoheptanedioate (R02735, EC 5.1.1.7). Catalysed by diaminopimelate epimerase: NJ7G_4046.
9) meso-2,6-Diaminoheptanedioate <=> L-Lysine. meso-2,6-Diaminoheptanedioate <=> L-Lysine + CO2 (R00451, EC 4.1.1.20). Catalysed by diaminopimelate decarboxylase: NJ7G_4047.

## Reaction sequence 43 (genes listed for only part of it)
1) CO2 + D-Ribulose 1,5-bisphosphate <=> 3-Phospho-D-glycerate. D-Ribulose 1,5-bisphosphate + CO2 + H2O <=> 2 3-Phospho-D-glycerate (R00024, EC 4.1.1.39). Catalysed by ribulose-bisphosphate carboxylase large chain: NJ7G_0819.
2) 3-Phospho-D-glycerate <=> 3-Phospho-D-glyceroyl phosphate. Reaction R01512 (NJ7G_3307), as in step 4 of reaction sequence 4.
3) 3-Phospho-D-glyceroyl phosphate <=> D-Glyceraldehyde 3-phosphate. Reaction R01061 (NJ7G_0220), as in step 5 of reaction sequence 4. Alternatively: Reaction R01063 (NJ7G_0220), as in step 5 of reaction sequence 4.
4) D-Glyceraldehyde 3-phosphate <=> Glycerone phosphate. Reaction R01015 (NJ7G_0774), as in step 6 of reaction sequence 4.
5) D-Glyceraldehyde 3-phosphate + Glycerone phosphate <=> D-Fructose 1,6-bisphosphate. Reaction R01068 (NJ7G_3648, NJ7G_4134), as in step 7 of reaction sequence 4.
6) D-Fructose 1,6-bisphosphate <=> D-Fructose 6-phosphate. Reaction R00762 (NJ7G_3647), as in step 8 of reaction sequence 4.
7) D-Fructose 6-phosphate + D-Glyceraldehyde 3-phosphate <=> D-Erythrose 4-phosphate + D-Xylulose 5-phosphate. Reaction R01067.
8) D-Erythrose 4-phosphate + Glycerone phosphate <=> Sedoheptulose 1,7-bisphosphate. Sedoheptulose 1,7-bisphosphate <=> Glycerone phosphate + D-Erythrose 4-phosphate (R01829, EC 4.1.2.13). Catalysed by fructose-bisphosphate aldolase, class I: NJ7G_3648.
9) From the product of step 7: D-Erythrose 4-phosphate + D-Fructose 6-phosphate <=> Sedoheptulose 7-phosphate + D-Glyceraldehyde 3-phosphate. Reaction R08575.

The pathway described above: Metabolic pathways - Natrinema sp. J7-2
KEGG pathway nat01100
